Caprolactam degradation - Paraburkholderia sp. PGU19
KEGG pathway papg00930
Organism: Paraburkholderia sp. PGU19 (Prokaryotes > Bacteria > Betaproteobacteria > Burkholderiales)
The steps and any description are KEGG's general ones. This genome's genes are matched to them by orthology.
Only part of this genome's gene assignments is listed here.
Class: Metabolism > Xenobiotics biodegradation and metabolism

Reactions
  epsilon-Caprolactone => 6-Hydroxyhexanoic acid. epsilon-Caprolactone + H2O <=> 6-Hydroxyhexanoic acid (R03751, EC 3.1.1.17). Catalysed by gluconolactonase: PPGU19_051270.
  Adipyl-CoA => 5-Carboxy-2-pentenoyl-CoA. Adipyl-CoA + FAD <=> 5-Carboxy-2-pentenoyl-CoA + FADH2 (R06943, EC 1.3.99.-). Catalysed by acyl-CoA dehydrogenase: PPGU19_047600.
